Alternate Carbon Metabolism in an organism or community that the file does not name
Subsystem of modelFixedFinal (cristalzucsd/RhodopseudomonasPalustris), a genome-scale metabolic model of an organism or community that the file does not name. It holds 193 reactions and 199 genes.
The model file names no subsystems; reactions are grouped by the subsystem or pathway that their identifiers have in BiGG, VMH, KEGG or MetaCyc, so a group may be only a fragment of its pathway.

reaction | equation | compartment | EC | gene rule | PMID
UDPG4E: UDPglucose 4-epimerase | UDPglucose ⇌ UDPgalactose | unknownCompartment4 | 5.1.3.2 | RPE_RS17570 or RPE_RS05470 or RPE_RS07285 or RPE_RS07585 or RPE_RS21340 | -
UGLT: UDPglucose--hexose-1-phosphate uridylyltransferase | UDPglucose + Alpha-D-Galactose 1-phosphate ⇌ D-Glucose 1-phosphate + UDPgalactose | unknownCompartment4 | 2.7.7.12 | - | -
PGMT: Phosphoglucomutase | D-Glucose 1-phosphate ⇌ D-Glucose 6-phosphate | unknownCompartment4 | 5.4.2.2, 5.4.2.5, 5.4.2.8 | RPE_RS21375 | -
TRE6PS: Alpha,alpha-trehalose-phosphate synthase (UDP-forming) | D-Glucose 6-phosphate + UDPglucose → UDP + H+ + Alpha,alpha'-Trehalose 6-phosphate | unknownCompartment4 | 2.4.1.15 | RPE_RS22740 or RPE_RS06455 | -
TRE6PH: Trehalose-6-phosphate hydrolase | H2O + Alpha,alpha'-Trehalose 6-phosphate → D-Glucose 6-phosphate + D-Glucose | unknownCompartment4 | 3.2.1.122, 3.2.1.93 | RPE_RS24310 | -
GLCATr: D-glucose O-acetyltransferase | D-Glucose + Acetyl-CoA ⇌ CoA + 6-Acetyl-D-glucose | unknownCompartment4 | 2.3.1.79 | RPE_RS07105 or RPE_RS21270 | -
TRE6PP: Trehalose-phosphatase | H2O + Alpha,alpha'-Trehalose 6-phosphate → Phosphate + Trehalose | unknownCompartment4 | 3.1.3.12 | RPE_RS22735 | -
MTI: Maltose trehalose isomerase | Trehalose ⇌ Maltose | unknownCompartment4 | 5.4.99.16 | RPE_RS18605 | -
AMALT1: Amylomaltase (maltotriose) | Maltose + Maltotriose → D-Glucose + Maltotetraose | unknownCompartment4 | 2.4.1.25 | RPE_RS18595 | -
AMALT2: Amylomaltase (maltotetraose) | Maltose + Maltotetraose → D-Glucose + Maltopentaose | unknownCompartment4 | 2.4.1.25 | RPE_RS18595 | -
AMALT3: Amylomaltase (maltopentaose) | Maltose + Maltopentaose → D-Glucose + Maltohexaose | unknownCompartment4 | 2.4.1.25 | RPE_RS18595 | -
AMALT4: Amylomaltase (maltohexaose) | Maltose + Maltohexaose → D-Glucose + Maltoheptaose | unknownCompartment4 | 2.4.1.25 | RPE_RS18595 | -
MLTP3: Maltodextrin phosphorylase (maltoheptaose) | Phosphate + Maltoheptaose ⇌ D-Glucose 1-phosphate + Maltohexaose | unknownCompartment4 | 2.4.1.1 | RPE_RS24110 | -
MLTP1: Maltodextrin phosphorylase (maltopentaose) | Phosphate + Maltopentaose ⇌ D-Glucose 1-phosphate + Maltotetraose | unknownCompartment4 | 2.4.1.1 | RPE_RS24110 | -
MLTP2: Maltodextrin phosphorylase (maltohexaose) | Phosphate + Maltohexaose ⇌ D-Glucose 1-phosphate + Maltopentaose | unknownCompartment4 | 2.4.1.1 | RPE_RS24110 | -
MLTG3: Maltodextrin glucosidase (maltopentaose) | H2O + Maltopentaose → D-Glucose + Maltotetraose | unknownCompartment4 | 3.2.1.20, 3.2.1.74 | RPE_RS24310 | -
MOTS1: Maltooligosyltrehalose synthase (maltotetraose) | Maltotetraose → Maltosyltrehalose | unknownCompartment4 | - | RPE_RS18625 | -
MOTH1: Maltooligosyltrehalose trehalohydrolase (maltosyltrehalose) | H2O + Maltosyltrehalose → Maltose + Trehalose | unknownCompartment4 | - | RPE_RS06430 | -
MALTATr: Maltose O-acetyltransferase | Acetyl-CoA + Maltose ⇌ CoA + Acetyl-maltose | unknownCompartment4 | 2.3.1.79 | RPE_RS07105 or RPE_RS21270 | -
MOTS2: Maltooligosyltrehalose synthase (maltopentaose) | Maltopentaose → Maltotriosyltrehalose | unknownCompartment4 | - | RPE_RS18625 | -
MOTH2: Maltooligosyltrehalose trehalohydrolase (maltotriosyltrehalose) | H2O + Maltotriosyltrehalose → Maltotriose + Trehalose | unknownCompartment4 | - | RPE_RS06430 | -
MLTG1: Maltodextrin glucosidase (maltotriose) | H2O + Maltotriose → D-Glucose + Maltose | unknownCompartment4 | 3.2.1.20 | RPE_RS24310 | -
MOTS3: Maltooligosyltrehalose synthase (maltohexaose) | Maltohexaose → Maltotetraosyltrehalose | unknownCompartment4 | - | RPE_RS18625 | -
MOTH3: Maltooligosyltrehalose trehalohydrolase (maltotetraosyltrehalose) | H2O + Maltotetraosyltrehalose → Maltotetraose + Trehalose | unknownCompartment4 | - | RPE_RS06430 | -
MLTG5: Maltodextrin glucosidase (maltoheptaose) | H2O + Maltoheptaose → D-Glucose + Maltohexaose | unknownCompartment4 | 3.2.1.20 | RPE_RS24310 | -
MOTS4: Maltooligosyltrehalose synthase (maltoheptaose) | Maltoheptaose → Maltopentaosyltrehalose | unknownCompartment4 | - | RPE_RS18625 | -
MOTH4: Maltooligosyltrehalose trehalohydrolase (maltopentaosyltrehalose) | H2O + Maltopentaosyltrehalose → Maltopentaose + Trehalose | unknownCompartment4 | - | RPE_RS06430 | -
PMANM: Phosphomannomutase | D-Mannose 1-phosphate ⇌ D-Mannose 6-phosphate | unknownCompartment4 | 5.4.2.8 | RPE_RS21375 | -
MAN6PI: Mannose-6-phosphate isomerase | D-Mannose 6-phosphate ⇌ D-Fructose 6-phosphate | unknownCompartment4 | 5.3.1.8 | RPE_RS21380 | -
ALLULPE: Allulose 6-phosphate epimerase | Allulose 6-phosphate ⇌ D-Fructose 6-phosphate | unknownCompartment4 | 5.1.3, 5.1.3.- | RPE_RS08275 | -
F6PP: D-fructose 6-phosphate phosphatase | D-Fructose 6-phosphate + H2O → Phosphate + D-Fructose | unknownCompartment4 | - | RPE_RS18585 or RPE_RS01045 or RPE_RS20910 or RPE_RS13475 | -
HEX7: Hexokinase (D-fructose:ATP) | ATP + D-Fructose → D-Fructose 6-phosphate + ADP + H+ | unknownCompartment4 | 2.7.1.1, 2.7.1.4 | RPE_RS01100 or RPE_RS08450 | -
SBTPD: Sorbitol-6-phosphate dehydrogenase | NAD+ + D-Sorbitol 6-phosphate ⇌ D-Fructose 6-phosphate + NADH + H+ | unknownCompartment4 | 1.1.1.140 | RPE_RS11015 or RPE_RS11500 or RPE_RS11995 or RPE_RS16175 or RPE_RS18475 or RPE_RS19125 | -
M1PD: Mannitol-1-phosphate 5-dehydrogenase | NAD+ + D-Mannitol 1-phosphate ⇌ D-Fructose 6-phosphate + NADH + H+ | unknownCompartment4 | 1.1.1.17 | - | -
MN6PP: Mannose 6-phosphate phosphatase | H2O + D-Mannose 6-phosphate → Phosphate + D-Mannose | unknownCompartment4 | - | RPE_RS18585 | -
HEX4: Hexokinase (D-mannose:ATP) | ATP + D-Mannose → ADP + H+ + D-Mannose 6-phosphate | unknownCompartment4 | 2.7.1.1, 2.7.1.7 | - | -
PGLYCP: Phosphoglycolate phosphatase | 2-Phosphoglycolate + H2O → Phosphate + Glycolate | unknownCompartment4 | 3.1.3.18 | RPE_RS09970 | -
GLYCTO2: Glycolate oxidase | Glycolate + Ubiquinone-8 → Glyoxylate + Ubiquinol-8 | unknownCompartment4 | - | RPE_RS23455 and RPE_RS23460 and RPE_RS23450 | -
GLYCTO3: Glycolate oxidase | Glycolate + Menaquinone 8 → Glyoxylate + Menaquinol 8 | unknownCompartment4 | - | RPE_RS23455 and RPE_RS23460 and RPE_RS23450 | -
GLYCTO4: Glycolate oxidase | Glycolate + 2-Demethylmenaquinone 8 → Glyoxylate + 2-Demethylmenaquinol 8 | unknownCompartment4 | - | RPE_RS23455 and RPE_RS23460 and RPE_RS23450 | -
A5PISO: Arabinose-5-phosphate isomerase | D-Ribulose 5-phosphate ⇌ D-Arabinose 5-phosphate | unknownCompartment4 | 5.3.1.13 | RPE_RS03475 | -
ALCD19: Alcohol dehydrogenase (glycerol) | D-Glyceraldehyde + NADH + H+ ⇌ NAD+ + Glycerol | unknownCompartment4 | 1.1.1.21, 1.1.1.72 | RPE_RS02895 or RPE_RS23320 | -
GLYK: Glycerol kinase | ATP + Glycerol → Glycerol 3-phosphate + ADP + H+ | unknownCompartment4 | 2.7.1.30 | RPE_RS18875 | -
G3PD2: Glycerol-3-phosphate dehydrogenase (NADP) | Glycerol 3-phosphate + NADP+ ⇌ H+ + Dihydroxyacetone phosphate + NADPH | unknownCompartment4 | 1.1.1.94 | RPE_RS00330 | -
ALKP: Alkaline phosphatase | H2O + Dihydroxyacetone phosphate → Phosphate + Dihydroxyacetone | unknownCompartment4 | 3.1.3, 3.1.3.1, 3.1.3.2 | RPE_RS00160 | -
DHAPT: Dihydroxyacetone phosphotransferase | Phosphoenolpyruvate + Dihydroxyacetone → Pyruvate + Dihydroxyacetone phosphate | unknownCompartment4 | 2.7.1.121 | RPE_RS00800 | -
TGBPA: Tagatose-bisphosphate aldolase | D-Tagatose 1,6-biphosphate ⇌ Dihydroxyacetone phosphate + Glyceraldehyde 3-phosphate | unknownCompartment4 | 4.1.2.40 | RPE_RS13465 | -
FCLPA: L-fuculose 1-phosphate aldolase | L-Fuculose 1-phosphate ⇌ Dihydroxyacetone phosphate + L-Lactaldehyde | unknownCompartment4 | 4.1.2.17 | - | -
RMPA: Rhamnulose-1-phosphate aldolase | L-Rhamnulose 1-phosphate ⇌ Dihydroxyacetone phosphate + L-Lactaldehyde | unknownCompartment4 | 4.1.2.19 | - | -
LCARS: Lacaldehyde reductase (S-propane-1,2-diol forming) | NADH + H+ + L-Lactaldehyde ⇌ NAD+ + (S)-Propane-1,2-diol | unknownCompartment4 | 1.1.1.77 | RPE_RS19460 | -
LCADi: Lactaldehyde dehydrogenase | H2O + NAD+ + L-Lactaldehyde → NADH + 2 H+ + L-Lactate | unknownCompartment4 | 1.2.1.22 | RPE_RS21155 | -
LCARSyi: Lacaldehyde reductase (S-propane-1,2-diol forming) | H+ + NADPH + L-Lactaldehyde → NADP+ + (S)-Propane-1,2-diol | unknownCompartment4 | - | RPE_RS10455 | -
LKDRA: 2-keto-3-deoxy-L-rhamnonate aldolase | 2-dehydro-3-deoxy-L-rhamnonate ⇌ Pyruvate + L-Lactaldehyde | unknownCompartment4 | - | RPE_RS09075 | -
2DDARAA: 2-dehydro-3-deoxy-D-arabinonate Aldolase | 2-dehydro-3-deoxy-D-arabinonate ⇌ Glycolaldehyde + Pyruvate | unknownCompartment4 | - | RPE_RS15230 | -
MCITL2: Methylisocitrate lyase | Methylisocitrate ⇌ Pyruvate + Succinate | unknownCompartment4 | 4.1.3.30 | RPE_RS15895 | -
DDPGALA: 2-dehydro-3-deoxy-6-phosphogalactonate aldolase | 2-Dehydro-3-deoxy-D-galactonate 6-phosphate ⇌ Pyruvate + Glyceraldehyde 3-phosphate | unknownCompartment4 | 4.1.2.21, 4.1.2.55 | - | -
PPCSCT: Propanoyl-CoA: succinate CoA-transferase | Succinate + Propanoyl-CoA → Succinyl-CoA + Propionate (n-C3:0) | unknownCompartment4 | 2.8.3.1 | RPE_RS04040 | -
ACCOAL: Acetate-CoA ligase (ADP-forming) | CoA + ATP + Propionate (n-C3:0) → Phosphate + ADP + Propanoyl-CoA | unknownCompartment4 | 6.2.1.13 | RPE_RS00345 or RPE_RS22245 | -
PCNO: Propanoyl-CoA:NADP+ 2-oxidoreductase | NADP+ + Propanoyl-CoA ⇌ H+ + NADPH + Propenoyl-CoA | unknownCompartment4 | 1.3.1.-, 1.3.1.84 | RPE_RS21985 | -
PTA2: Phosphate acetyltransferase | Phosphate + Propanoyl-CoA → CoA + Propanoyl phosphate | unknownCompartment4 | 2.3.1.222, 2.3.1.8 | RPE_RS19315 | -
PPAKr: Propionate kinase | ADP + Propanoyl phosphate ⇌ ATP + Propionate (n-C3:0) | unknownCompartment4 | 2.7.2.15 | RPE_RS15855 or RPE_RS19310 | -
MMM: Methylmalonyl-CoA mutase | Succinyl-CoA → (S)-Methylmalonyl-CoA | unknownCompartment4 | - | RPE_RS09335 | -
MMCD: Methylmalonyl-CoA decarboxylase | H+ + (S)-Methylmalonyl-CoA → CO2 + Propanoyl-CoA | unknownCompartment4 | 4.1.1.41, 4.1.1.9 | RPE_RS03070 or RPE_RS09245 | -
MME: Methylmalonyl-CoA epimerase | (R)-Methylmalonyl-CoA ⇌ (S)-Methylmalonyl-CoA | unknownCompartment4 | 5.1.99.1 | RPE_RS04705 or RPE_RS12740 | -
MMM2: Methylmalonyl-CoA mutase | Succinyl-CoA → (R)-Methylmalonyl-CoA | unknownCompartment4 | 5.4.99.2 | (RPE_RS09325 and RPE_RS09335) or (RPE_RS16150 and RPE_RS16155) | -
G3PT: Glycerol-3-phosphatase | Glycerol 3-phosphate + H2O → Phosphate + Glycerol | unknownCompartment4 | 3.1.3.2, 3.1.3.21 | RPE_RS18585 | -
PPM: Phosphopentomutase | Alpha-D-Ribose 1-phosphate ⇌ Alpha-D-Ribose 5-phosphate | unknownCompartment4 | 5.4.2, 5.4.2.2, 5.4.2.7 | RPE_RS06470 | -
R5PP: Ribose 5-phosphate phosphatase | H2O + Alpha-D-Ribose 5-phosphate → Phosphate + D-Ribose | unknownCompartment4 | - | RPE_RS18585 or RPE_RS01045 or RPE_RS20910 or RPE_RS13475 | -
RBK: Ribokinase | ATP + D-Ribose → ADP + H+ + Alpha-D-Ribose 5-phosphate | unknownCompartment4 | 2.7.1.15 | RPE_RS24065 | -
2DOXG6PP: 2 deoxyglucose 6 phosphatase | H2O + 2 Deoxy D glucose 6 phosphate → Phosphate + 2 Deoxy D glucose | unknownCompartment4 | 3.1.3.68 | RPE_RS01045 or RPE_RS13475 or RPE_RS20910 | -
2HESR: 2-hydroxyethyldisulfide reductase | 2 Reduced glutathione + 2-hydroxyethyldisulfide → Oxidized glutathione + 2 Mercaptoethanol | unknownCompartment4 | - | RPE_RS11555 or RPE_RS20920 | -
2HPTCOAT: 2-hydroxycyclohepta-1,4,6-triene-1-carboxyl-CoA thioesterase | H2O + 2-hydroxycyclohepta-1,4,6-triene-1-carboxyl-CoA → CoA + 2-hydroxycyclohepta-1,4,6-triene-1-carboxylate | unknownCompartment4 | - | RPE_RS04965 and RPE_RS14350 | -
3HPADHi: 3-Hydroxypropanal Dehydrogenase | H2O + NAD+ + 3-Hydroxypropanal → NADH + 2 H+ + 3-Hydroxypropanoate | unknownCompartment4 | - | RPE_RS01120 or RPE_RS11340 or RPE_RS11955 or RPE_RS21155 | -
3SLAR: 3-sulfolactaldehyde reductase | NADH + H+ + Sulpholactaldehyde → NAD+ + 2,3-Dihydroxypropane-1-sulfonate | unknownCompartment4 | - | RPE_RS11980 | -
6D6SFK: 6-deoxy-6-sulfofructose kinase | ATP + 6-deoxy-6-sulphofructose → ADP + H+ + 6-deoxy-6-sulphofructose 1-phosphate | unknownCompartment4 | - | RPE_RS24065 | -
AAMYLpp: Alpha-amylase (periplasm) | 1,4-alpha-D-glucan → Maltohexaose | unknownCompartment4 | - | RPE_RS18600 | -
ACNML: N-Acetylneuraminate lyase | N-Acetylneuraminate → Pyruvate + N-Acetyl-D-mannosamine | unknownCompartment4 | 4.1.3.3 | RPE_RS15230 | -
ALDD19xr: Aldehyde dehydrogenase (phenylacetaldehyde, NAD) | H2O + NAD+ + Phenylacetaldehyde ⇌ NADH + 2 H+ + Phenylacetic acid | unknownCompartment4 | 1.2.1.39, 1.2.1.5 | RPE_RS01120 or RPE_RS11340 or RPE_RS11955 or RPE_RS21155 | -
PACCOAL: Phenylacetate-CoA ligase | CoA + ATP + Phenylacetic acid → AMP + Diphosphate + Phenylacetyl-CoA | unknownCompartment4 | 6.2.1.30 | RPE_RS05010 | -
PACCOAE: Ring 1,2-phenylacetyl-CoA epoxidase (NADPH) | O2 + H+ + NADPH + Phenylacetyl-CoA → H2O + NADP+ + Ring 1,2-epoxyphenylacetyl-CoA | unknownCompartment4 | - | RPE_RS04985 and RPE_RS04970 and RPE_RS04990 and RPE_RS04975 and RPE_RS04980 | -
REPHACCOAI: Ring 1,2-epoxyphenylacetyl-CoA isomerase (oxepin-CoA forming) | Ring 1,2-epoxyphenylacetyl-CoA ⇌ 2-oxepin-2(3H)-ylideneacetyl-CoA | unknownCompartment4 | - | RPE_RS05020 | -
OXCOAHDH: Oxepin-CoA hydrolase/ 3-oxo-5,6-dehydrosuberyl-CoA semialdehyde dehydrogenase (NADP+) | 2 H2O + NADP+ + 2-oxepin-2(3H)-ylideneacetyl-CoA → 2 H+ + NADPH + 3-oxo-5,6-dehydrosuberyl-CoA | unknownCompartment4 | - | RPE_RS14350 or RPE_RS04965 | -
OXDHCOAT: 3-oxo-5,6-dehydrosuberyl-CoA thiolase | CoA + 3-oxo-5,6-dehydrosuberyl-CoA → Acetyl-CoA + 2,3-dehydroadipyl-CoA | unknownCompartment4 | 2.3.1.223 | RPE_RS00845 or RPE_RS01250 or RPE_RS03365 or RPE_RS18895 or RPE_RS19135 or (RPE_RS20975 and RPE_RS03070) or RPE_RS05020 or RPE_RS05420 or RPE_RS08570 or RPE_RS08975 or RPE_RS09245 or RPE_RS11570 or RPE_RS11975 or RPE_RS14345 or RPE_RS19100 or RPE_RS20625 | -
DHACOAH: 2,3-dehydroadipyl-CoA hydratase | H2O + 2,3-dehydroadipyl-CoA ⇌ (3S)-3-Hydroxyadipyl-CoA | unknownCompartment4 | 4.2.1.17 | RPE_RS20625 | -
HADPCOADH3: 3-hydroxyadipyl-CoA dehydrogenase (NAD+) | NAD+ + (3S)-3-Hydroxyadipyl-CoA ⇌ NADH + H+ + 3-Oxoadipyl-CoA | unknownCompartment4 | 1.1.1.157, 1.1.1.35 | RPE_RS24215 | -
ACACCT: Acetyl-CoA:acetoacetyl-CoA transferase | Acetyl-CoA + Acetoacetate → Acetate + Acetoacetyl-CoA | unknownCompartment4 | 2.8.3.8, 2.8.3.9 | RPE_RS20375 and RPE_RS20380 | -
ALDD2y: Aldehyde dehydrogenase (acetaldehyde, NADP) | Acetaldehyde + H2O + NADP+ ⇌ 2 H+ + Acetate + NADPH | unknownCompartment4 | 1.2.1.-, 1.2.1.4, 1.2.1.5 | RPE_RS11340 | -
ALDD2x: Aldehyde dehydrogenase (acetaldehyde, NAD) | Acetaldehyde + H2O + NAD+ ⇌ NADH + 2 H+ + Acetate | unknownCompartment4 | 1.2.1.3, 1.2.1.5 | RPE_RS11340 | -
BUTCT: Acetyl-CoA:butyrate-CoA transferase | Acetyl-CoA + Butyrate (n-C4:0) → Acetate + Butanoyl-CoA | unknownCompartment4 | 2.8.3.8 | RPE_RS20375 and RPE_RS20380 | -
HXCT: Acetyl-CoA:hexanoate-CoA transferase | Acetyl-CoA + Hexanoate (n-C6:0) → Acetate + Hexanoyl-CoA (n-C6:0CoA) | unknownCompartment4 | 2.8.3.8 | RPE_RS20375 and RPE_RS20380 | -
PACOAT: Phenylacetyl-CoA thioesterase | H2O + Phenylacetyl-CoA → CoA + H+ + Phenylacetic acid | unknownCompartment4 | - | RPE_RS05015 | -
ALDD3y: Aldehyde dehydrogenase (propanal, NADP) | H2O + NADP+ + Propanal → 2 H+ + NADPH + Propionate (n-C3:0) | unknownCompartment4 | - | RPE_RS21155 | -
ALLPI: Allose 6-phosphate isomerase | D-Allose 6-phosphate ⇌ Allulose 6-phosphate | unknownCompartment4 | 5.3.1.6 | RPE_RS09975 | -
ARMEPNS: ?-D-ribose 1-methylphosphonate 5-triphosphate synthase | ATP + Methylphosphonic acid → Adenine + ?-D-ribose-1-methylphosphonate-5-triphosphate | unknownCompartment4 | - | RPE_RS15585 and RPE_RS15595 and RPE_RS15605 and RPE_RS15600 and RPE_RS15610 | -
RPNTPH: RPnTP hydrolase | H2O + ?-D-ribose-1-methylphosphonate-5-triphosphate → H+ + Diphosphate + ?-D-ribose-1-methylphosphonate 5-phosphate | unknownCompartment4 | - | RPE_RS15580 | -
CPL: Carbon-phosphorous lyase | ?-D-ribose-1-methylphosphonate 5-phosphate → 5-phospho-?-D-ribose 1,2-cyclic phosphate + Methane | unknownCompartment4 | - | RPE_RS15595 | -
BGLA1: 6-phospho-beta-glucosidase | H2O + 6-Phospho-beta-D-glucosyl-(1,4)-D-glucose → D-Glucose 6-phosphate + D-Glucose | unknownCompartment4 | - | RPE_RS23075 | -
CDGUNPD: 3,5-cyclic-nucleotide phosphodiesterase | H2O + Cyclic diguanosine monophosphate → H+ + 5-Phosphoguanylyl(3->5)guanosine | unknownCompartment4 | - | RPE_RS00445 or RPE_RS11715 or RPE_RS12335 or RPE_RS18500 or RPE_RS23515 or RPE_RS24690 or RPE_RS00445 or RPE_RS00905 or RPE_RS03345 or RPE_RS07460 or RPE_RS09235 or RPE_RS11715 or RPE_RS12295 or RPE_RS14780 or RPE_RS18500 or RPE_RS19615 or RPE_RS20720 or RPE_RS23515 or RPE_RS24630 or RPE_RS24690 or RPE_RS24810 or RPE_RS04495 or RPE_RS09235 or RPE_RS12295 or RPE_RS12335 or RPE_RS18500 or RPE_RS20410 or RPE_RS23515 or RPE_RS00445 or RPE_RS00905 or RPE_RS03345 or RPE_RS03440 or RPE_RS04495 or RPE_RS07460 or RPE_RS07470 or RPE_RS09235 or RPE_RS09260 or RPE_RS09755 or RPE_RS10190 or RPE_RS10345 or RPE_RS11715 or RPE_RS11835 or RPE_RS12295 or RPE_RS12335 or RPE_RS14365 or RPE_RS14780 or RPE_RS14870 or RPE_RS16595 or RPE_RS16960 or RPE_RS17270 or RPE_RS18500 or RPE_RS19000 or RPE_RS19615 or RPE_RS19720 or RPE_RS20410 or RPE_RS20430 or RPE_RS20720 or RPE_RS23515 or RPE_RS24630 or RPE_RS24690 or RPE_RS24765 or RPE_RS24810 or RPE_RS00445 or RPE_RS00905 or RPE_RS03345 or RPE_RS07460 or RPE_RS11715 or RPE_RS14780 or RPE_RS18500 or RPE_RS20410 or RPE_RS20720 or RPE_RS23515 or RPE_RS24630 or RPE_RS24690 or RPE_RS24810 | -
CHOLID: 7-?-hydroxysteroid dehydrogenase | NAD+ + Cholate c → NADH + H+ + 3?,12?-dihydroxy-7-oxo-5?-cholan-24-oate | unknownCompartment4 | - | RPE_RS01465 or RPE_RS02375 or RPE_RS03050 or RPE_RS04500 or RPE_RS08915 or RPE_RS09030 or RPE_RS11015 or RPE_RS11390 or RPE_RS11995 or RPE_RS17835 or RPE_RS18105 or RPE_RS18115 or RPE_RS18260 or RPE_RS18470 or RPE_RS19125 or RPE_RS19585 or RPE_RS22255 or RPE_RS22695 or RPE_RS22955 or RPE_RS23565 | -
CINNDO: Cinnamate dioxygenase | O2 + NADH + H+ + Trans-Cinnamate → NAD+ + Cis-3-(3-carboxyethenyl)-3,5-cyclohexadiene-1,2-diol | unknownCompartment4 | 1.14.12.19 | RPE_RS08445 | -
DHCIND: 2,3-dihydroxycinnamate dehydrogenase | NAD+ + Cis-3-(3-carboxyethenyl)-3,5-cyclohexadiene-1,2-diol → NADH + H+ + 2,3-dihydroxicinnamic acid | unknownCompartment4 | 1.3.1.87 | RPE_RS11390 | -
DHCINDO: 2,3-dihydroxycinnamate 1,2-dioxygenase | O2 + 2,3-dihydroxicinnamic acid → H+ + 2-hydroxy-6-ketononatrienedioate | unknownCompartment4 | 1.13.11.16 | RPE_RS03760 | -
HKNTDH: 2-hydroxy-6-ketononotrienedioate hydrolase | H2O + 2-hydroxy-6-ketononatrienedioate → Fumarate + H+ + 2-Oxopent-4-enoate | unknownCompartment4 | 3.7.1.14 | RPE_RS18230 or RPE_RS24735 | -
CURR: NADPH-dependent curcumin reductase | H+ + NADPH + Curcumin → NADP+ + Dihydrocurcumin | unknownCompartment4 | - | RPE_RS16375 | -
DHCURR: NADPH-dependent dihydrocurcumin reductase | H+ + NADPH + Dihydrocurcumin → NADP+ + Tetrahydrocurcumin | unknownCompartment4 | - | RPE_RS16375 | -
DKGLCNR1: 2,5-diketo-D-gluconate reductase | H+ + NADPH + 2,5-diketo-D-gluconate → NADP+ + 2-Dehydro-L-gulonate | unknownCompartment4 | - | RPE_RS17140 or RPE_RS20745 or RPE_RS17140 or RPE_RS20745 | -
2DGULRGx: 2-Dehydro-L-gulonate reductase to gluconate (NADH) | NADH + H+ + 2-Dehydro-L-gulonate → NAD+ + D-Gluconate | unknownCompartment4 | - | RPE_RS01230 | -
5DKGR: 5-keto-D-gluconate 5-reductase | NAD+ + D-Gluconate ⇌ NADH + H+ + 5-Dehydro-D-gluconate | unknownCompartment4 | - | RPE_RS23565 | -
5DGLCNR: 5-dehydro-D-gluconate reductase | H+ + NADPH + 5-Dehydro-D-gluconate → NADP+ + D-Gluconate | unknownCompartment4 | 1.1.1, 1.1.1.69 | RPE_RS23565 | -
GNK: Gluconokinase | ATP + D-Gluconate → 6-Phospho-D-gluconate + ADP + H+ | unknownCompartment4 | 2.7.1.12 | RPE_RS18580 | -
GNP: Phosphogluconate phosphatase | 6-Phospho-D-gluconate + H2O → Phosphate + D-Gluconate | unknownCompartment4 | - | RPE_RS01045 or RPE_RS20910 | -
2DGULRGy: 2-Dehydro-L-gulonate reductase to gluconate (NADPH) | H+ + NADPH + 2-Dehydro-L-gulonate → NADP+ + D-Gluconate | unknownCompartment4 | - | RPE_RS01230 | -
2DGULRx: 2-dehydro-L-gulonate reductase (NADH) | NADH + H+ + 2-Dehydro-L-gulonate → NAD+ + L-Idonate | unknownCompartment4 | - | RPE_RS01230 | -
2DGULRy: 2-dehydro-L-gulonate reductase (NADPH) | H+ + NADPH + 2-Dehydro-L-gulonate → NADP+ + L-Idonate | unknownCompartment4 | - | RPE_RS01230 | -
DKGLCNR2x: 2,5-diketo-D-gluconate reductase (NADH) | NADH + H+ + 2,5-diketo-D-gluconate → NAD+ + 5-Dehydro-D-gluconate | unknownCompartment4 | - | RPE_RS00520 or RPE_RS01230 or RPE_RS08505 or RPE_RS20795 | -
DKGLCNR2y: 2,5-diketo-D-gluconate reductase (NADPH) | H+ + NADPH + 2,5-diketo-D-gluconate → NADP+ + 5-Dehydro-D-gluconate | unknownCompartment4 | 1.1.1, 1.1.1.215 | RPE_RS01230 | -
DTARTD: D(-)-tartrate dehydratase | D-tartrate → H2O + Oxaloacetate | unknownCompartment4 | 4.2.1.81 | RPE_RS07895 | -
DXYLTD: D-xylonate dehydratase | D-Xylonate ⇌ H2O + 2-dehydro-3-deoxy-D-arabinonate | unknownCompartment4 | - | RPE_RS18465 | -
E4PP: Erythrose-4-phosphate phosphatase | H2O + D-Erythrose 4-phosphate → Phosphate + D-erythrose | unknownCompartment4 | - | RPE_RS18585 or RPE_RS01045 or RPE_RS13475 or RPE_RS20910 or RPE_RS01045 or RPE_RS20910 | -
F1PP: D-fructose 1-phosphate phosphatase | H2O + D-Fructose 1-phosphate → Phosphate + D-Fructose | unknownCompartment4 | - | RPE_RS01045 or RPE_RS20910 or RPE_RS13475 | -
G2PP: Glycerol-2-phosphate phosphatase | H2O + Glycerol 2-phosphate → Phosphate + Glycerol | unknownCompartment4 | 3.1.3.19 | RPE_RS23575 | -
G2PPpp: Glycerol 2-phosphate phosphatase (periplasmic) | H2O + Glycerol 2-phosphate → Phosphate + Glycerol | unknownCompartment4 | 3.1.3.19 | RPE_RS00160 | -
GALCTLO: L-galactonate oxidoreductase | NAD+ + L-Galactonate → NADH + H+ + D-Tagaturonate | unknownCompartment4 | 1.1.1. | RPE_RS02930 | -
GUI2: Glucuronate isomerase (D-galacturonate | D-Galacturonate ⇌ D-Tagaturonate | unknownCompartment4 | 5.3.1.12 | - | -
TAGURr: Tagaturonate reductase | NAD+ + D-Altronate ⇌ NADH + H+ + D-Tagaturonate | unknownCompartment4 | 1.1.1.58 | - | -
GGGABADr: Gamma-glutamyl-gamma aminobutyric acid dehydrogenase | H2O + NADP+ + Gamma-glutamyl-gamma-butyraldehyde ⇌ 2 H+ + NADPH + Gamma-glutamyl-gamma aminobutyric acid | unknownCompartment4 | 1.2.1.- | RPE_RS01120 or RPE_RS11340 or RPE_RS11955 or RPE_RS21155 | -
GLTPD: Galactitol-1-phosphate dehydrogenase | NAD+ + Galactitol 1-phosphate ⇌ NADH + H+ + D-Tagatose 6-phosphate | unknownCompartment4 | 1.1.1.251, 1.1.1. | RPE_RS02930 or RPE_RS10125 | -
PFK_2: Phosphofructokinase | ATP + D-Tagatose 6-phosphate → ADP + H+ + D-Tagatose 1,6-biphosphate | unknownCompartment4 | 2.7.1.11, 2.7.1.144, 2.7.1.56 | - | -
HPACOAT: Hydroxyphenylacetyl-CoA thioesterase | H2O + 3,4-dihydroxyphenylacetyl-CoA → CoA + H+ + 3-4-Dihydroxyphenylacetate | unknownCompartment4 | - | RPE_RS05015 | -
HPYRP: 3-phosphohydroxypyruvate phosphatase | H2O + 3-Phosphohydroxypyruvate → Phosphate + Hydroxypyruvate | unknownCompartment4 | - | RPE_RS04745 or RPE_RS22325 | -
HPYRRy: Hydroxypyruvate reductase (NADPH) | H+ + NADPH + Hydroxypyruvate → (R)-Glycerate + NADP+ | unknownCompartment4 | 1.1.1, 1.1.1.79, 1.1.1.81 | RPE_RS01230 | -
TRSARr: Tartronate semialdehyde reductase | NADH + H+ + 2-Hydroxy-3-oxopropanoate ⇌ (R)-Glycerate + NAD+ | unknownCompartment4 | 1.1.1, 1.1.1.60 | RPE_RS09935 | -
HPYRRx: Hydroxypyruvate reductase (NADH) | NADH + H+ + Hydroxypyruvate → (R)-Glycerate + NAD+ | unknownCompartment4 | 1.1.1.26, 1.1.1.29, 1.1.1.81 | RPE_RS00490 or RPE_RS01225 or RPE_RS08400 or RPE_RS18005 or RPE_RS20745 or RPE_RS08400 or RPE_RS20745 | -
HPYRI: Hydroxypyruvate isomerase | Hydroxypyruvate ⇌ 2-Hydroxy-3-oxopropanoate | unknownCompartment4 | 5.3.1.22 | RPE_RS08550 | -
MALDDH: Malate decarboxylating oxidoreductase (decarboxylating) | NAD+ + D-Malate → CO2 + NADH + Pyruvate | unknownCompartment4 | 1.1.1.83 | RPE_RS02405 | -
MICITDr: 2-methylisocitrate dehydratase | H2O + Cis-2-Methylaconitate ⇌ Methylisocitrate | unknownCompartment4 | 4.2.1.99 | RPE_RS01665 | -
OBTFL: 2-Oxobutanoate formate lyase | CoA + 2-Oxobutanoate → Formate + Propanoyl-CoA | unknownCompartment4 | 2.3.1, 2.3.1.54 | RPE_RS15570 and RPE_RS15565 | -
FORCT: Formyl-CoA Transferase | Oxalate + Formyl-CoA(4-) ⇌ Formate + Oxalyl-CoA | unknownCompartment4 | 2.8.3.16 | RPE_RS09835 | -
OXCDC: Oxalyl-CoA decarboxylase | H+ + Oxalyl-CoA → CO2 + Formyl-CoA(4-) | unknownCompartment4 | 4.1.1.8 | - | -
PPDOy: Propane-1,2-diol:NADP+ 1-oxidoreductase | H+ + NADPH + D-Lactaldehyde → NADP+ + (R)-Propane-1,2-diol | unknownCompartment4 | 1.1.1 | RPE_RS10455 | -
PPPNDO: Phenylpropanoate Dioxygenase | O2 + NADH + H+ + Phenylpropanoate → NAD+ + Cis-3-(3-carboxyethyl)-3,5-cyclohexadiene-1,2-diol | unknownCompartment4 | 1.14.12.19 | RPE_RS08445 | -
DHPPD: 2,3-dihydroxyphenylpropionate dehydrogenase | NAD+ + Cis-3-(3-carboxyethyl)-3,5-cyclohexadiene-1,2-diol → NADH + H+ + 3-(2,3-Dihydroxyphenyl)propanoate | unknownCompartment4 | 1.3.1.87 | RPE_RS11390 | -
HPPPNDO: 2,3-dihydroxypheylpropionate 1,2-dioxygenase | O2 + 3-(2,3-Dihydroxyphenyl)propanoate → H+ + 2-Hydroxy-6-oxonona-2,4-diene-1,9-dioate | unknownCompartment4 | 1.13.11.16 | RPE_RS03760 | -
HKNDDH: 2-hydroxy-6-ketonona-2,4-dienedioic acid hydrolase | H2O + 2-Hydroxy-6-oxonona-2,4-diene-1,9-dioate → Succinate + H+ + 2-Oxopent-4-enoate | unknownCompartment4 | 3.7.1.14 | RPE_RS18230 or RPE_RS24735 | -
R15BPK: Ribose-1,5-bisphosphokinase | ATP + D-Ribose 1,5-bisphosphate → ADP + 5-Phospho-alpha-D-ribose 1-diphosphate | unknownCompartment4 | 2.7.4.23 | RPE_RS15575 | -
R5PPpp: Ribose 5-phosphate phosphatase | H2O + Alpha-D-Ribose 5-phosphate → Phosphate + D-Ribose | unknownCompartment4 | - | RPE_RS00160 | -
RU5PP: Ribulose-5-Phosphate Phosphatase | D-Ribulose 5-phosphate + H2O ⇌ Phosphate + D-Ribulose | unknownCompartment4 | - | RPE_RS01045 or RPE_RS13475 or RPE_RS20910 | -
ARABDI: L-fucose isomerase | D Arabinose ⇌ D-Ribulose | unknownCompartment4 | 5.3.1.3 | - | -
TARTD: L(+)-tartrate dehydratase | L-tartrate → H2O + Oxaloacetate | unknownCompartment4 | 4.2.1.32 | RPE_RS07895 | -
DHEDAA: 2,4-dihydroxyhept-2-ene-1,7-dioic acid aldolase | 2,4-Dihydroxyhept-2-enedioate → Pyruvate + Succinic semialdehyde | unknownCompartment4 | 4.1.2, 4.1.2.52 | RPE_RS09075 | -
DRBK: Deoxyribokinase | ATP + Deoxyribose → ADP + H+ + 2-Deoxy-D-ribose 5-phosphate | unknownCompartment4 | 2.7.1.15 | RPE_RS24065 | -
DRPA: Deoxyribose-phosphate aldolase | 2-Deoxy-D-ribose 5-phosphate → Acetaldehyde + Glyceraldehyde 3-phosphate | unknownCompartment4 | 4.1.2.4 | - | -
SUCR: Sucrose hydrolyzing enzyme | H2O → D-Glucose + D-Fructose | unknownCompartment4 | 2.4.1.10, 2.4.1.4, 2.4.1.9 | RPE_RS24310 | -
ALCD4: Alcohol dehydrogenase (butanol) | NAD+ + Butanol ⇌ NADH + H+ + Butanal | unknownCompartment4 | 1.1.1, 1.1.1.- | RPE_RS06215 or RPE_RS16055 or RPE_RS18485 | -
FRUK: Fructose-1-phosphate kinase | ATP + D-Fructose 1-phosphate → D-Fructose 1,6-bisphosphate + ADP + H+ | unknownCompartment4 | 2.7.1.56 | - | -
ASCBPL: L-ascorbate 6-phosphate lactonase | H2O + L-ascorbate-6-phosphate → H+ + 3-keto-L-gulonate-6-phosphate | unknownCompartment4 | 3.1.1, 3.1.1.- | - | -
LACZ: B-galactosidase | H2O + Lactose → D-Glucose + D-Galactose | unknownCompartment4 | 3.2.1.108, 3.2.1.23 | - | -
GALKr: Galactokinase | ATP + D-Galactose ⇌ ADP + H+ + Alpha-D-Galactose 1-phosphate | unknownCompartment4 | 2.7.1.6 | - | -
LACZpp: B-galactosidase | H2O + Lactose → D-Glucose + D-Galactose | unknownCompartment4 | 3.2.1.108, 3.2.1.23 | - | -
MBCOAi: 3-Methylbutanoyl-CoA:(acceptor) 2,3-oxidoreductase | FAD + Isovaleryl-CoA → FADH2 + 3-Methylbut-2-enoyl-CoA | unknownCompartment4 | 1.3.8.4, 1.3.8.7, 1.3.99.10 | - | -
TREHpp: Alpha,alpha-trehalase (periplasm) | H2O + Trehalose → 2 D-Glucose | unknownCompartment4 | 3.2.1.28 | RPE_RS02195 or RPE_RS02200 or RPE_RS02210 or RPE_RS02730 or RPE_RS06955 | -
ARAI: L-arabinose isomerase | L-Arabinose ⇌ L-Ribulose | unknownCompartment4 | 5.3.1.4, 5.3.1.5 | - | -
RBK_L1: L-ribulokinase (L-ribulose) | ATP + L-Ribulose → ADP + H+ + L-Ribulose 5-phosphate | unknownCompartment4 | 2.7.1.16 | - | -
RBP4E: L-ribulose-phosphate 4-epimerase | L-Ribulose 5-phosphate ⇌ D-Xylulose 5-phosphate | unknownCompartment4 | 5.1.3.4 | - | -
FCI: L-fucose isomerase | Galactitol ⇌ L-fuculose | unknownCompartment4 | 5.3.1.3 | - | -
FCLK: L-fuculokinase | ATP + L-fuculose → ADP + H+ + L-Fuculose 1-phosphate | unknownCompartment4 | 2.7.1.51 | - | -
MANAO: Mannonate oxidoreductase | NAD+ + D-Mannonate ⇌ NADH + H+ + D-Fructuronate | unknownCompartment4 | 1.1.1.57 | - | -
GUI1: Glucuronate isomerase (D-glucuronate) | D-Glucuronate ⇌ D-Fructuronate | unknownCompartment4 | 5.3.1.12 | - | -
MNNH: D-mannonate hydrolyase | D-Mannonate → H2O + 2-Dehydro-3-deoxy-D-gluconate | unknownCompartment4 | 4.2.1.8 | - | -
DDGLK: 2-dehydro-3-deoxygluconokinase | ATP + 2-Dehydro-3-deoxy-D-gluconate → ADP + H+ + 2-Dehydro-3-deoxy-D-gluconate 6-phosphate | unknownCompartment4 | 2.7.1.178, 2.7.1.45 | - | -
XYLI1: Xylose isomerase | D-Xylose ⇌ D-Xylulose | unknownCompartment4 | 5.3.1.5 | - | -
XYLK: Xylulokinase | ATP + D-Xylulose → ADP + D-Xylulose 5-phosphate + H+ | unknownCompartment4 | 2.7.1.17 | - | -
GALCTND: Galactonate dehydratase | D-Galactonate → H2O + 2-Dehydro-3-deoxy-D-galactonate | unknownCompartment4 | 4.2.1.140, 4.2.1.6 | - | -
DDGALK: 2-dehydro-3-deoxygalactonokinase | ATP + 2-Dehydro-3-deoxy-D-galactonate → ADP + H+ + 2-Dehydro-3-deoxy-D-galactonate 6-phosphate | unknownCompartment4 | 2.7.1.178, 2.7.1.58 | - | -
RMI: L-rhamnose isomerase | L-Rhamnose ⇌ L-Rhamnulose | unknownCompartment4 | 5.3.1.14 | - | -
RMK: Rhamnulokinase | ATP + L-Rhamnulose → ADP + H+ + L-Rhamnulose 1-phosphate | unknownCompartment4 | 2.7.1.5 | - | -
GALS3: A-galactosidase (melibiose) | H2O + Melibiose → D-Glucose + D-Galactose | unknownCompartment4 | 3.2.1.22 | - | -
FFSD: Beta-fructofuranosidase | H2O + Sucrose 6-phosphate → D-Glucose 6-phosphate + D-Fructose | unknownCompartment4 | 3.2.1.26 | - | -
2INSD: 2-Inosose dehydratase | 2-Inosose → H2O + D-2,3-Diketo 4-deoxy-epi-inositol | unknownCompartment4 | 4.2.1.44 | - | -
D5KGK: 2-Deoxy-5-Keto-D-gluconate kinase | ATP + 2-Deoxy-5-keto-D-gluconic acid → ADP + H+ + 2-Deoxy-5-keto-D-gluconic acid 6-phosphate | unknownCompartment4 | 2.7.1.92 | - | -
D5KGPA: 2-Deoxy-5-keto-D-gluconate 6-phosphate aldolase | 2-Deoxy-5-keto-D-gluconic acid 6-phosphate → Dihydroxyacetone phosphate + Malonate semialdehyde | unknownCompartment4 | 4.1.2.29 | - | -
GALCTD: Galactarate dehydratase | D-Galactarate → H2O + 5-Dehydro-4-deoxy-D-glucarate | unknownCompartment4 | 4.2.1.42 | - | -
GLCRAL: 5-dehydro-4-deoxyglucarate aldolase | 5-Dehydro-4-deoxy-D-glucarate → Pyruvate + 2-Hydroxy-3-oxopropanoate | unknownCompartment4 | 4.1.2.20 | RPE_RS09075 | -
LYXI: Lyxose isomerase | L-Lyxose → L-Xylulose | unknownCompartment4 | 5.3.1.- | - | -
XYLK2: L-xylulokinase | ATP + L-Xylulose → ADP + H+ + L-Xylulose 5-phosphate | unknownCompartment4 | 2.7.1.53 | - | -
X5PL3E: L-xylulose 5-phosphate 3-epimerase | L-Xylulose 5-phosphate → L-Ribulose 5-phosphate | unknownCompartment4 | 5.-.-.-, 5.1.3.22 | - | -
ALTRH: Altronate hydrolase | D-Altronate → H2O + 2-Dehydro-3-deoxy-D-gluconate | unknownCompartment4 | 4.2.1.7 | - | -
AMANAPEr: N-acetylmannosamine 6-phosphate epimerase | N-Acetyl-D-mannosamine 6-phosphate ⇌ N-Acetyl-D-glucosamine 6-phosphate | unknownCompartment4 | 5.1.3.9 | - | -
AGDC: N-acetylglucosamine-6-phosphate deacetylase | H2O + N-Acetyl-D-glucosamine 6-phosphate → D-Glucosamine 6-phosphate + Acetate | unknownCompartment4 | 3.5.1.25 | - | -
AB6PGH: Arbutin 6-phosphate glucohydrolase | H2O + arbt6p_c → D-Glucose 6-phosphate + hqn_c | unknownCompartment4 | 3.2.1.86 | - | -
SALCNH: Salicin hydrolase | H2O + Salicin → D-Glucose + 2-(Hydroxymethyl)phenol | unknownCompartment4 | 3.2.1.21 | - | -
METGLCUR: 1-O-Methyl-Beta-D-glucuronidase | H2O + 1-O-methyl-Beta-D-glucuronate → Methanol + D-Glucuronate | unknownCompartment4 | - | - | -
TAG1PK: D Tagatose 1 phosphate kinase | ATP + D-Tagatose-1-phosphate → ADP + H+ + D-Tagatose 1,6-biphosphate | unknownCompartment4 | - | RPE_RS03850 | -